Alanine and Aspartate Metabolism in an organism or community that the file does not name
Subsystem of YT_bin_29_pep (JianfengLiu1/Biohydrogen_GEMs_iMeta), a genome-scale metabolic model of an organism or community that the file does not name. It holds 4 reactions and 5 genes.
The model file names no subsystems; reactions are grouped by the subsystem or pathway that their identifiers have in BiGG, VMH, KEGG or MetaCyc, so a group may be only a fragment of its pathway.

- L-Alanine ⇌ D-Alanine in the cytosol. Alanine racemase (EC 5.1.1.1), encoded by YT_bin_29_GM000988 or YT_bin_29_GM001616 or YT_bin_29_GM001617.
- 2-Oxoglutarate + L-Alanine ⇌ L-Glutamate + Pyruvate in the cytosol. L-alanine transaminase (EC 2.6.1.2), encoded by YT_bin_29_GM000148 or YT_bin_29_GM001412.
- 2-Oxoglutarate + L-Aspartate ⇌ Oxaloacetate + L-Glutamate in the cytosol. Aspartate transaminase (EC 2.6.1.1), no gene assigned.
- L-Aspartate + ATP + Ammonia → ADP + L-Asparagine + Phosphate in the cytosol. Asparagine synthetase, no gene assigned.

Genes: YT_bin_29_GM000988, YT_bin_29_GM001616, YT_bin_29_GM001617, YT_bin_29_GM000148, YT_bin_29_GM001412